A KEGG organism pathway
Organism: Bifidobacterium animalis subsp. animalis ATCC 25527 (Prokaryotes > Bacteria > Actinomycetota > Bifidobacterium)
Genes are placed on KEGG's reference pathway by orthology. The organism may not use every step.

## Reaction sequence 1
1. Starch => D-Glucose 1-phosphate. Starch + Orthophosphate <=> Amylose + D-Glucose 1-phosphate (R02111, EC 2.4.1.1). Catalysed by glycogen phosphorylase: BANAN_00395; 4-alpha-glucanotransferase: BANAN_07550, BANAN_01960; pullulanase: BANAN_07525, BANAN_04610.
2. D-Glucose 1-phosphate <=> D-Glucose 6-phosphate (R08639, EC 5.4.2.2). Catalysed by phosphoglucomutase: BANAN_02210.

## Reaction sequence 2 (genes listed for only part of it)
1. D-Glucose 1-phosphate => ADP-glucose. ATP + D-Glucose 1-phosphate <=> Diphosphate + ADP-glucose (R00948, EC 2.7.7.27). Catalysed by glucose-1-phosphate adenylyltransferase: glgC (BANAN_04560).
2. ADP-glucose => Amylose. Reaction R02421. No gene is listed for this step.
3. Amylose <=> Starch (R02110, EC 2.4.1.18). Catalysed by 1,4-alpha-glucan branching enzyme: BANAN_04910.
4. Starch => Maltodextrin. Starch + n H2O <=> (n+1) Maltodextrin (R11261, EC 3.2.1.68). Catalysed by isoamylase: BANAN_04825, BANAN_01975.
5. Maltodextrin <=> 1-alpha-D-[(1->4)-alpha-D-Glucosyl](n-1)-alpha-D-glucopyranoside. Reaction R01824. No gene is listed for this step.
6. 1-alpha-D-[(1->4)-alpha-D-Glucosyl](n-1)-alpha-D-glucopyranoside => alpha,alpha-Trehalose. Reaction R11256. No gene is listed for this step.

## Further reactions
* D-Glucose 1-phosphate => UDP-glucose. UTP + D-Glucose 1-phosphate <=> Diphosphate + UDP-glucose (R00289, EC 2.7.7.9). Catalysed by UTP--glucose-1-phosphate uridylyltransferase: BANAN_04000.
* D-Glucose 6-phosphate <=> D-Fructose 6-phosphate (R00771, EC 5.3.1.9). Catalysed by glucose-6-phosphate isomerase: pgi (BANAN_01525).
* D-Glucose 1-phosphate + ADP-glucose => alpha-Maltose 1-phosphate. ADP-glucose + D-Glucose 1-phosphate <=> ADP + alpha-Maltose 1-phosphate (R11530, EC 2.4.1.342). Catalysed by alpha-maltose-1-phosphate synthase: BANAN_04435.
* alpha-Maltose 1-phosphate => Amylose. alpha-Maltose 1-phosphate + Amylose(n) <=> Orthophosphate + Amylose(n+2) (R09994, EC 2.4.99.16). Catalysed by starch synthase (maltosyl-transferring): BANAN_07045.
* Cellobiose => D-Glucose. Cellobiose + H2O <=> 2 D-Glucose (R00306, EC 3.2.1.21). Catalysed by beta-glucosidase: BANAN_07460; beta-glucosidase: BANAN_00760.
* Cellulose => Cellodextrin. Cellulose + H2O <=> Cellulose + Cellodextrin (R11307, EC 3.2.1.4). Catalysed by endoglucanase: BANAN_06350.
* Cellodextrin => Cellobiose + D-Glucose. Cellodextrin + (n-2) H2O <=> (n-2) D-Glucose + Cellobiose (R02887, EC 3.2.1.21). Catalysed by beta-glucosidase: BANAN_07460; beta-glucosidase: BANAN_00760.
* Cellodextrin <=> Cellobiose (R11308, EC 3.2.1.4). Catalysed by endoglucanase: BANAN_06350.
* Starch <=> Dextrin + Maltose (R02112, EC 3.2.1.1). Catalysed by alpha-amylase: BANAN_04725.
* Maltose => D-Glucose. Maltose + H2O <=> 2 D-Glucose (R00028, EC 3.2.1.20). Catalysed by alpha-glucosidase: BANAN_07580, BANAN_07545.
* Maltose => D-Glucose + Amylose. Amylose + n D-Glucose <=> n Maltose (R05196, EC 2.4.1.25). Catalysed by 4-alpha-glucanotransferase: BANAN_07550, BANAN_01960.
* Dextrin => D-Glucose. Dextrin + H2O <=> D-Glucose + Dextrin (R01791, EC 3.2.1.10). Catalysed by oligo-1,6-glucosidase: BANAN_07650.
* Maltodextrin => Maltose. Maltodextrin + H2O <=> Maltose (R11262, EC 3.2.1.1). Catalysed by alpha-amylase: BANAN_04725.
* Sucrose => D-Glucose + D-Fructose. Sucrose + H2O <=> D-Fructose + D-Glucose (R00801, EC 3.2.1.10, 3.2.1.20, 3.2.1.26). Catalysed by oligo-1,6-glucosidase: BANAN_07650; alpha-glucosidase: BANAN_07580, BANAN_07545; beta-fructofuranosidase: BANAN_06065.
* D-Fructose => D-Fructose 6-phosphate. ATP + D-Fructose <=> ADP + D-Fructose 6-phosphate (R00760, EC 2.7.1.4). Catalysed by fructokinase: BANAN_05810.
* Sucrose <=> D-Fructose + D-Glucose 1-phosphate. Sucrose + Orthophosphate <=> D-Fructose + D-Glucose 1-phosphate (R00803, EC 2.4.1.7). Catalysed by sucrose phosphorylase: BANAN_00695.
* Sucrose 6-phosphate => D-Fructose + D-Glucose 6-phosphate. Sucrose 6-phosphate + H2O <=> D-Fructose + D-Glucose 6-phosphate (R03921, EC 3.2.1.26). Catalysed by beta-fructofuranosidase: BANAN_06065.
* Isomaltose => D-Glucose. Isomaltose + H2O <=> alpha-D-Glucose + D-Glucose (R01718, EC 3.2.1.10). Catalysed by oligo-1,6-glucosidase: BANAN_07650.
* beta-D-Glucoside => D-Glucose. beta-D-Glucoside + H2O <=> D-Glucose + ROH (R03527, EC 3.2.1.21). Catalysed by beta-glucosidase: BANAN_07460; beta-glucosidase: BANAN_00760.

The pathway described above: Starch and sucrose metabolism - Bifidobacterium animalis subsp. animalis ATCC 25527
KEGG pathway bni00500
Class: Metabolism > Carbohydrate metabolism

## Modules complete in this genome
* Glycogen degradation, glycogen => glucose-6P (M00855)
